A KEGG organism pathway
Organism: Bacillus velezensis YAU B9601-Y2 (Prokaryotes > Bacteria > Bacilli > Bacillus) (part 4 of 8)
The steps and any description are KEGG's general ones. This genome's genes are matched to them by orthology.

Reaction sequence 48:
1) 5-(2-Hydroxyethyl)-4-methylthiazole <=> 4-Methyl-5-(2-phosphooxyethyl)thiazole. ATP + 5-(2-Hydroxyethyl)-4-methylthiazole <=> ADP + 4-Methyl-5-(2-phosphooxyethyl)thiazole (R04448, EC 2.7.1.50). Catalysed by hydroxyethylthiazole kinase: thiM (BANAU_3735).
2) New starting compound: 4-Amino-5-hydroxymethyl-2-methylpyrimidine <=> 4-Amino-2-methyl-5-(phosphooxymethyl)pyrimidine. ATP + 4-Amino-5-hydroxymethyl-2-methylpyrimidine <=> ADP + 4-Amino-2-methyl-5-(phosphooxymethyl)pyrimidine (R03471, EC 2.7.1.49). Catalysed by hydroxymethylpyrimidine/phosphomethylpyrimidine kinase: thiD1, yjbV.
3) 4-Amino-2-methyl-5-(phosphooxymethyl)pyrimidine <=> 4-Amino-5-hydroxymethyl-2-methylpyrimidine diphosphate. Reaction R04509 (thiD1, yjbV), as in step 7 of reaction sequence 17.
4) 4-Amino-5-hydroxymethyl-2-methylpyrimidine diphosphate + 4-Methyl-5-(2-phosphooxyethyl)thiazole <=> Thiamin monophosphate. 4-Amino-5-hydroxymethyl-2-methylpyrimidine diphosphate + 4-Methyl-5-(2-phosphooxyethyl)thiazole <=> Diphosphate + Thiamin monophosphate (R03223, EC 2.5.1.3). Catalysed by thiamine-phosphate pyrophosphorylase: thiE.

Reaction sequence 49:
1) 3-Phospho-D-glycerate <=> 3-Phosphonooxypyruvate. 3-Phospho-D-glycerate + NAD+ <=> 3-Phosphonooxypyruvate + NADH + H+ (R01513, EC 1.1.1.95). Catalysed by D-3-phosphoglycerate dehydrogenase / 2-oxoglutarate reductase: yoaD (BANAU_1997), serA (BANAU_2273).
2) 3-Phosphonooxypyruvate <=> O-Phospho-L-serine. O-Phospho-L-serine + 2-Oxoglutarate <=> 3-Phosphonooxypyruvate + L-Glutamate (R04173, EC 2.6.1.52). Catalysed by phosphoserine aminotransferase: serC (BANAU_0931).
3) O-Phospho-L-serine <=> L-Serine. O-Phospho-L-serine + H2O <=> L-Serine + Orthophosphate (R00582, EC 3.1.3.3). Catalysed by phosphoserine phosphatase: ysaA (BANAU_2813).

Reaction sequence 50:
1) Dimethylallyl diphosphate + Isopentenyl diphosphate <=> Geranyl diphosphate. Dimethylallyl diphosphate + Isopentenyl diphosphate <=> Diphosphate + Geranyl diphosphate (R01658, EC 2.5.1.1). Catalysed by geranylgeranyl diphosphate synthase, type II: yqiD (BANAU_2414).
2) Geranyl diphosphate + Isopentenyl diphosphate <=> trans,trans-Farnesyl diphosphate. Geranyl diphosphate + Isopentenyl diphosphate <=> Diphosphate + trans,trans-Farnesyl diphosphate (R02003, EC 2.5.1.10). Catalysed by geranylgeranyl diphosphate synthase, type II: yqiD.
3) trans,trans-Farnesyl diphosphate + Isopentenyl diphosphate <=> Geranylgeranyl diphosphate. trans,trans-Farnesyl diphosphate + Isopentenyl diphosphate <=> Diphosphate + Geranylgeranyl diphosphate (R02061, EC 2.5.1.29). Catalysed by geranylgeranyl diphosphate synthase, type II: yqiD.

Reaction sequence 51:
1) L-Glutamate <=> L-Glutamyl 5-phosphate. ATP + L-Glutamate <=> ADP + L-Glutamyl 5-phosphate (R00239, EC 2.7.2.11). Catalysed by glutamate 5-kinase: proB (BANAU_1229), proJ (BANAU_1989).
2) L-Glutamyl 5-phosphate <=> L-Glutamate 5-semialdehyde. L-Glutamate 5-semialdehyde + Orthophosphate + NADP+ <=> L-Glutamyl 5-phosphate + NADPH + H+ (R03313, EC 1.2.1.41). Catalysed by glutamate-5-semialdehyde dehydrogenase: proA (BANAU_1230).
3) L-Glutamate 5-semialdehyde <=> (S)-1-Pyrroline-5-carboxylate. L-Glutamate 5-semialdehyde <=> (S)-1-Pyrroline-5-carboxylate + H2O (R03314). Non-enzymatic.
4) (S)-1-Pyrroline-5-carboxylate <=> L-Proline. Reaction R01251 (proH, proI), as in step 3 of reaction sequence 47.

Reaction sequence 52:
1) alpha-D-Glucose <=> alpha-D-Glucose 6-phosphate. Reaction R01786 (glcK), as in step 1 of reaction sequence 8.
2) alpha-D-Glucose 6-phosphate <=> D-Glucose 1-phosphate. D-Glucose 1-phosphate <=> alpha-D-Glucose 6-phosphate (R00959, EC 5.4.2.2). Catalysed by phosphoglucomutase: yhxB (BANAU_0862).
3) D-Glucose 1-phosphate <=> UDP-glucose. UTP + D-Glucose 1-phosphate <=> Diphosphate + UDP-glucose (R00289, EC 2.7.7.9). Catalysed by UTP--glucose-1-phosphate uridylyltransferase: gtaB1 (BANAU_1956), gtaB3 (BANAU_3471).

Reaction sequence 53:
1) Nitrate <=> Nitrite. Nitrite + Acceptor + H2O <=> Nitrate + Reduced acceptor (R00798, EC 1.7.99.-). Catalysed by nitrate reductase / nitrite oxidoreductase, alpha subunit: narG (BANAU_3632); nitrate reductase / nitrite oxidoreductase, beta subunit: narH (BANAU_3631); assimilatory nitrate reductase catalytic subunit: nasC (BANAU_0294); nitrate reductase gamma subunit: narI (BANAU_3629).
2) Nitrite <=> Ammonia. Ammonia + 3 NAD+ + 2 H2O <=> Nitrite + 3 NADH + 3 H+ (R00787, EC 1.7.1.4). Catalysed by nitrite reductase [NAD(P)H] small subunit: nasE (BANAU_0292); nitrite reductase [NAD(P)H] large subunit: nasB (BANAU_0293), nirB (BANAU_0295). Alternatively: Ammonia + 3 NADP+ + 2 H2O <=> Nitrite + 3 NADPH + 3 H+ (R00789, EC 1.7.1.4). Catalysed by nitrite reductase [NAD(P)H] small subunit: nasE; nitrite reductase [NAD(P)H] large subunit: nasB, nirB.

Reaction sequence 54:
1) Phosphatidate <=> CDP-diacylglycerol. CTP + Phosphatidate <=> Diphosphate + CDP-diacylglycerol (R01799, EC 2.7.7.41). Catalysed by phosphatidate cytidylyltransferase: cdsA (BANAU_1608).
2) CDP-diacylglycerol <=> Phosphatidylserine. CDP-diacylglycerol + L-Serine <=> CMP + Phosphatidylserine (R01800, EC 2.7.8.8). Catalysed by CDP-diacylglycerol---serine O-phosphatidyltransferase: pssA (BANAU_0216).
3) Phosphatidylserine <=> Phosphatidylethanolamine. Phosphatidylserine <=> Phosphatidylethanolamine + CO2 (R02055, EC 4.1.1.65). Catalysed by phosphatidylserine decarboxylase: psd (BANAU_0218).

Reaction sequence 55:
1) Carbamoyl phosphate + L-Ornithine <=> L-Citrulline. Carbamoyl phosphate + L-Ornithine <=> Orthophosphate + L-Citrulline (R01398, EC 2.1.3.3). Catalysed by ornithine carbamoyltransferase: argF (BANAU_1031).
2) L-Citrulline + L-Aspartate <=> N-(L-Arginino)succinate. ATP + L-Citrulline + L-Aspartate <=> AMP + Diphosphate + N-(L-Arginino)succinate (R01954, EC 6.3.4.5). Catalysed by argininosuccinate synthase: argG (BANAU_2856).
3) N-(L-Arginino)succinate <=> L-Arginine + Fumarate. N-(L-Arginino)succinate <=> Fumarate + L-Arginine (R01086, EC 4.3.2.1). Catalysed by argininosuccinate lyase: argH (BANAU_2855).

Reaction sequence 56:
1) Octanoyl-[acp] <=> [Glycine cleavage system H]-N6-octanoyl-L-lysine. Octanoyl-[acp] + Glycine cleavage system H <=> [Glycine cleavage system H]-N6-octanoyl-L-lysine + Acyl-carrier protein (R12428, EC 2.3.1.181). Catalysed by lipoyl(octanoyl) transferase: yqhM (BANAU_2438).
2) [Glycine cleavage system H]-N6-octanoyl-L-lysine <=> Dihydrolipoylprotein. [Glycine cleavage system H]-N6-octanoyl-L-lysine + [Fe-S] cluster scaffold protein carrying a [4Fe-4S]2+ cluster + 2 S-Adenosyl-L-methionine + 2 Reduced [2Fe-2S] ferredoxin + 8 H+ <=> Dihydrolipoylprotein + [Fe-S] cluster scaffold protein + 2 Hydrogen sulfide + 4 Fe2+ + 2 L-Methionine + 2 5'-Deoxyadenosine + 2 Oxidized [2Fe-2S] ferredoxin (R12424, EC 2.8.1.8). Catalysed by lipoyl synthase: lipA (BANAU_3132).
3) Dihydrolipoylprotein <=> Enzyme N6-(dihydrolipoyl)lysine. Dihydrolipoylprotein + Lipoyl-carrier protein E2 <=> Glycine cleavage system H + Enzyme N6-(dihydrolipoyl)lysine (R12432, EC 2.3.1.204). Catalysed by lipoyl-[GcvH]:protein N-lipoyltransferase: ywfL (BANAU_3664).

Reaction sequence 57:
1) L-Serine <=> O-Acetyl-L-serine. L-Serine + Acetyl-CoA <=> O-Acetyl-L-serine + CoA (R00586, EC 2.3.1.30). Catalysed by serine O-acetyltransferase: cysE (BANAU_0092).
2) O-Acetyl-L-serine + Hydrogen sulfide <=> L-Cysteine. O-Acetyl-L-serine + Hydrogen sulfide <=> L-Cysteine + Acetate (R00897, EC 2.5.1.47). Catalysed by cysteine synthase: cysK (BANAU_0073), ytkP (BANAU_2923).

Reaction sequence 58:
1) Acetyl-CoA <=> Acetyl phosphate. Acetyl-CoA + Orthophosphate <=> CoA + Acetyl phosphate (R00230, EC 2.3.1.8). Catalysed by phosphate acetyltransferase: eutD (BANAU_3667).
2) Acetyl phosphate <=> Acetate. ATP + Acetate <=> ADP + Acetyl phosphate (R00315, EC 2.7.2.1). Catalysed by acetate kinase: ackA (BANAU_2858).

Reaction sequence 59 (genes listed for only part of it):
1) Palmitoyl-CoA <=> trans-Hexadec-2-enoyl-CoA. Reaction R01279. No gene is listed for this step.
2) trans-Hexadec-2-enoyl-CoA <=> (S)-3-Hydroxyhexadecanoyl-CoA. (S)-3-Hydroxyhexadecanoyl-CoA <=> trans-Hexadec-2-enoyl-CoA + H2O (R04738, EC 4.2.1.17). Catalysed by enoyl-CoA hydratase: ysiB (BANAU_2775).
3) (S)-3-Hydroxyhexadecanoyl-CoA <=> 3-Oxopalmitoyl-CoA. (S)-3-Hydroxyhexadecanoyl-CoA + NAD+ <=> 3-Oxopalmitoyl-CoA + NADH + H+ (R04737, EC 1.1.1.35). Catalysed by 3-hydroxyacyl-CoA dehydrogenase: fadN (BANAU_3183).
4) 3-Oxopalmitoyl-CoA <=> Tetradecanoyl-CoA + Acetyl-CoA. Tetradecanoyl-CoA + Acetyl-CoA <=> CoA + 3-Oxopalmitoyl-CoA (R03991, EC 2.3.1.16). Catalysed by acetyl-CoA acyltransferase: yusK (BANAU_3182).
5) Tetradecanoyl-CoA <=> trans-Tetradec-2-enoyl-CoA. Reaction R03990. No gene is listed for this step.
6) trans-Tetradec-2-enoyl-CoA <=> (S)-3-Hydroxytetradecanoyl-CoA. (S)-3-Hydroxytetradecanoyl-CoA <=> trans-Tetradec-2-enoyl-CoA + H2O (R04740, EC 4.2.1.17). Catalysed by enoyl-CoA hydratase: ysiB.
7) (S)-3-Hydroxytetradecanoyl-CoA <=> 3-Oxotetradecanoyl-CoA. (S)-3-Hydroxytetradecanoyl-CoA + NAD+ <=> 3-Oxotetradecanoyl-CoA + NADH (R04739, EC 1.1.1.35). Catalysed by 3-hydroxyacyl-CoA dehydrogenase: fadN.
8) 3-Oxotetradecanoyl-CoA <=> Lauroyl-CoA + Acetyl-CoA. Lauroyl-CoA + Acetyl-CoA <=> CoA + 3-Oxotetradecanoyl-CoA (R03858, EC 2.3.1.16). Catalysed by acetyl-CoA acyltransferase: yusK.
9) Lauroyl-CoA <=> 2-trans-Dodecenoyl-CoA. Reaction R03857. No gene is listed for this step.
10) 2-trans-Dodecenoyl-CoA <=> (S)-3-Hydroxydodecanoyl-CoA. (S)-3-Hydroxydodecanoyl-CoA <=> 2-trans-Dodecenoyl-CoA + H2O (R04170, EC 4.2.1.17). Catalysed by enoyl-CoA hydratase: ysiB.
11) (S)-3-Hydroxydodecanoyl-CoA <=> 3-Oxododecanoyl-CoA. (S)-3-Hydroxydodecanoyl-CoA + NAD+ <=> 3-Oxododecanoyl-CoA + NADH + H+ (R04741, EC 1.1.1.35). Catalysed by 3-hydroxyacyl-CoA dehydrogenase: fadN.
12) 3-Oxododecanoyl-CoA <=> Decanoyl-CoA + Acetyl-CoA. Decanoyl-CoA + Acetyl-CoA <=> CoA + 3-Oxododecanoyl-CoA (R04742, EC 2.3.1.16). Catalysed by acetyl-CoA acyltransferase: yusK.
13) Decanoyl-CoA <=> trans-Dec-2-enoyl-CoA. Reaction R04754. No gene is listed for this step.
14) trans-Dec-2-enoyl-CoA <=> (S)-Hydroxydecanoyl-CoA. (S)-Hydroxydecanoyl-CoA <=> trans-Dec-2-enoyl-CoA + H2O (R04744, EC 4.2.1.17). Catalysed by enoyl-CoA hydratase: ysiB.
15) (S)-Hydroxydecanoyl-CoA <=> 3-Oxodecanoyl-CoA. (S)-Hydroxydecanoyl-CoA + NAD+ <=> 3-Oxodecanoyl-CoA + NADH + H+ (R04743, EC 1.1.1.35). Catalysed by 3-hydroxyacyl-CoA dehydrogenase: fadN.
16) 3-Oxodecanoyl-CoA <=> Octanoyl-CoA + Acetyl-CoA. Octanoyl-CoA + Acetyl-CoA <=> CoA + 3-Oxodecanoyl-CoA (R03778, EC 2.3.1.16). Catalysed by acetyl-CoA acyltransferase: yusK.
17) Octanoyl-CoA <=> trans-Oct-2-enoyl-CoA. Reaction R03777. No gene is listed for this step.
18) trans-Oct-2-enoyl-CoA <=> (S)-3-Hydroxyoctanoyl-CoA. (S)-3-Hydroxyoctanoyl-CoA <=> trans-Oct-2-enoyl-CoA + H2O (R04746, EC 4.2.1.17). Catalysed by enoyl-CoA hydratase: ysiB.
19) (S)-3-Hydroxyoctanoyl-CoA <=> 3-Oxooctanoyl-CoA. (S)-3-Hydroxyoctanoyl-CoA + NAD+ <=> 3-Oxooctanoyl-CoA + NADH + H+ (R04745, EC 1.1.1.35). Catalysed by 3-hydroxyacyl-CoA dehydrogenase: fadN.
20) 3-Oxooctanoyl-CoA <=> Hexanoyl-CoA + Acetyl-CoA. Hexanoyl-CoA + Acetyl-CoA <=> CoA + 3-Oxooctanoyl-CoA (R04747, EC 2.3.1.16). Catalysed by acetyl-CoA acyltransferase: yusK.
21) Hexanoyl-CoA <=> trans-Hex-2-enoyl-CoA. Reaction R04751. No gene is listed for this step.
22) trans-Hex-2-enoyl-CoA <=> (S)-Hydroxyhexanoyl-CoA. Reaction R04749. No gene is listed for this step.
23) (S)-Hydroxyhexanoyl-CoA <=> 3-Oxohexanoyl-CoA. (S)-Hydroxyhexanoyl-CoA + NAD+ <=> 3-Oxohexanoyl-CoA + NADH + H+ (R04748, EC 1.1.1.35). Catalysed by 3-hydroxyacyl-CoA dehydrogenase: fadN.
24) 3-Oxohexanoyl-CoA <=> Butanoyl-CoA + Acetyl-CoA. Acetyl-CoA + Butanoyl-CoA <=> CoA + 3-Oxohexanoyl-CoA (R01177, EC 2.3.1.16, 2.3.1.9). Catalysed by acetyl-CoA C-acetyltransferase: yhfS (BANAU_0957), mmgA (BANAU_2397); acetyl-CoA acyltransferase: yusK.
25) Butanoyl-CoA <=> Crotonoyl-CoA. Reaction R01175. No gene is listed for this step.
26) Crotonoyl-CoA <=> (S)-3-Hydroxybutanoyl-CoA. (S)-3-Hydroxybutanoyl-CoA <=> Crotonoyl-CoA + H2O (R03026, EC 4.2.1.150, 4.2.1.17). Catalysed by short-chain-enoyl-CoA hydratase: yngF (BANAU_1959); enoyl-CoA hydratase: ysiB.
27) (S)-3-Hydroxybutanoyl-CoA <=> Acetoacetyl-CoA. (S)-3-Hydroxybutanoyl-CoA + NAD+ <=> Acetoacetyl-CoA + NADH + H+ (R01975, EC 1.1.1.35). Catalysed by 3-hydroxyacyl-CoA dehydrogenase: fadN.
28) Acetoacetyl-CoA <=> Acetyl-CoA. 2 Acetyl-CoA <=> CoA + Acetoacetyl-CoA (R00238, EC 2.3.1.16, 2.3.1.9). Catalysed by acetyl-CoA C-acetyltransferase: yhfS, mmgA; acetyl-CoA acyltransferase: yusK.

Reaction sequence 60:
1) L-Glutamate <=> L-Glutamyl-tRNA(Glu). tRNA(Glu) + L-Glutamate + ATP <=> L-Glutamyl-tRNA(Glu) + Diphosphate + AMP (R05578, EC 6.1.1.24). Catalysed by nondiscriminating glutamyl-tRNA synthetase: gltX (BANAU_0091).
2) L-Glutamyl-tRNA(Glu) <=> (S)-4-Amino-5-oxopentanoate. Reaction R04109 (hemA), as in step 1 of reaction sequence 16.
3) (S)-4-Amino-5-oxopentanoate <=> 5-Aminolevulinate. Reaction R02272 (gsaB, hemL), as in step 2 of reaction sequence 16.
4) 5-Aminolevulinate <=> Porphobilinogen. Reaction R00036 (hemB), as in step 3 of reaction sequence 16.
5) Porphobilinogen <=> Hydroxymethylbilane. Reaction R00084 (hemC), as in step 4 of reaction sequence 16.
6) Hydroxymethylbilane <=> Uroporphyrinogen III. Reaction R03165 (hemD1, hemD3, nasF), as in step 5 of reaction sequence 16.
7) Uroporphyrinogen III <=> Coproporphyrinogen III. Reaction R03197 (hemE), as in step 6 of reaction sequence 16.
8) Coproporphyrinogen III <=> Protoporphyrinogen IX. Coproporphyrinogen III + 2 S-Adenosyl-L-methionine <=> Protoporphyrinogen IX + 2 CO2 + 2 L-Methionine + 2 5'-Deoxyadenosine (R06895, EC 1.3.98.3). Catalysed by oxygen-independent coproporphyrinogen III oxidase: hemZ (BANAU_0910), hemN (BANAU_2530).
9) Protoporphyrinogen IX <=> Protoporphyrin. Protoporphyrinogen IX + 3 Oxygen <=> Protoporphyrin + 3 Hydrogen peroxide (R03222, EC 1.3.3.4). Catalysed by protoporphyrinogen/coproporphyrinogen III oxidase: hemY.
10) Protoporphyrin <=> Heme. Protoporphyrin + Fe2+ <=> Heme + 2 H+ (R00310, EC 4.98.1.1). Catalysed by protoporphyrin/coproporphyrin ferrochelatase: hemH.

Reaction sequence 61 (genes listed for only part of it):
1) L-Aspartate <=> 4-Phospho-L-aspartate. Reaction R00480 (yclM, dapG, lysC), as in step 1 of reaction sequence 10.
2) 4-Phospho-L-aspartate <=> L-Aspartate 4-semialdehyde. Reaction R02291 (asd), as in step 2 of reaction sequence 10.
3) L-Aspartate 4-semialdehyde <=> (2S,4S)-4-Hydroxy-2,3,4,5-tetrahydrodipicolinate. Reaction R10147 (BANAU_0485, dapA2), as in step 3 of reaction sequence 10.
4) (2S,4S)-4-Hydroxy-2,3,4,5-tetrahydrodipicolinate <=> 2,3,4,5-Tetrahydrodipicolinate. Reaction R04198 (dapB), as in step 4 of reaction sequence 10. Alternatively: Reaction R04199 (dapB), as in step 4 of reaction sequence 10.
5) 2,3,4,5-Tetrahydrodipicolinate <=> N-Succinyl-2-L-amino-6-oxoheptanedioate. Reaction R04365. No gene is listed for this step.
6) N-Succinyl-2-L-amino-6-oxoheptanedioate <=> N-Succinyl-LL-2,6-diaminoheptanedioate. N-Succinyl-LL-2,6-diaminoheptanedioate + 2-Oxoglutarate <=> N-Succinyl-2-L-amino-6-oxoheptanedioate + L-Glutamate (R04475, EC 2.6.1.17). Catalysed by acetylornithine/N-succinyldiaminopimelate aminotransferase: argD.
7) N-Succinyl-LL-2,6-diaminoheptanedioate <=> LL-2,6-Diaminoheptanedioate. N-Succinyl-LL-2,6-diaminoheptanedioate + H2O <=> Succinate + LL-2,6-Diaminoheptanedioate (R02734, EC 3.5.1.18). Catalysed by succinyl-diaminopimelate desuccinylase: ytjP (BANAU_2924).
8) LL-2,6-Diaminoheptanedioate <=> meso-2,6-Diaminoheptanedioate. Reaction R02735 (dapF), as in step 8 of reaction sequence 10.
9) meso-2,6-Diaminoheptanedioate <=> L-Lysine. Reaction R00451 (lysA), as in step 9 of reaction sequence 10.

Reaction sequence 62 (genes listed for only part of it):
1) Malonyl-[acyl-carrier protein] <=> Malonyl-[acp] methyl ester. Reaction R09543. No gene is listed for this step.
2) Malonyl-[acp] methyl ester <=> 3-Ketoglutaryl-[acp] methyl ester. Malonyl-[acp] methyl ester + Malonyl-[acyl-carrier protein] <=> 3-Ketoglutaryl-[acp] methyl ester + CO2 + Acyl-carrier protein (R10115, EC 2.3.1.179). Catalysed by 3-oxoacyl-[acyl-carrier-protein] synthase II: fabFA, fabF.
3) 3-Ketoglutaryl-[acp] methyl ester <=> 3-Hydroxyglutaryl-[acp] methyl ester. 3-Ketoglutaryl-[acp] methyl ester + NADPH + H+ <=> 3-Hydroxyglutaryl-[acp] methyl ester + NADP+ (R10116, EC 1.1.1.100). Catalysed by 3-oxoacyl-[acyl-carrier protein] reductase: fabG1, fabG3, dfnC, fabG5, yvaG.
4) 3-Hydroxyglutaryl-[acp] methyl ester <=> Enoylglutaryl-[acp] methyl ester. 3-Hydroxyglutaryl-[acp] methyl ester <=> Enoylglutaryl-[acp] methyl ester + H2O (R10117, EC 4.2.1.59). Catalysed by 3-hydroxyacyl-[acyl-carrier-protein] dehydratase: fabZ3.
5) Enoylglutaryl-[acp] methyl ester <=> Glutaryl-[acp] methyl ester. Enoylglutaryl-[acp] methyl ester + NADPH + H+ <=> Glutaryl-[acp] methyl ester + NADP+ (R10118, EC 1.3.1.10). Catalysed by enoyl-[acyl-carrier protein] reductase I: fabI.
6) Glutaryl-[acp] methyl ester <=> 3-Ketopimeloyl-[acp] methyl ester. Glutaryl-[acp] methyl ester + Malonyl-[acyl-carrier protein] <=> 3-Ketopimeloyl-[acp] methyl ester + CO2 + Acyl-carrier protein (R10119, EC 2.3.1.179). Catalysed by 3-oxoacyl-[acyl-carrier-protein] synthase II: fabFA, fabF.
7) 3-Ketopimeloyl-[acp] methyl ester <=> 3-Hydroxypimeloyl-[acp] methyl ester. 3-Ketopimeloyl-[acp] methyl ester + NADPH + H+ <=> 3-Hydroxypimeloyl-[acp] methyl ester + NADP+ (R10120, EC 1.1.1.100). Catalysed by 3-oxoacyl-[acyl-carrier protein] reductase: fabG1, fabG3, dfnC, fabG5, yvaG.
8) 3-Hydroxypimeloyl-[acp] methyl ester <=> Enoylpimeloyl-[acp] methyl ester. 3-Hydroxypimeloyl-[acp] methyl ester <=> Enoylpimeloyl-[acp] methyl ester + H2O (R10121, EC 4.2.1.59). Catalysed by 3-hydroxyacyl-[acyl-carrier-protein] dehydratase: fabZ3.
9) Enoylpimeloyl-[acp] methyl ester <=> Pimeloyl-[acyl-carrier protein] methyl ester. Enoylpimeloyl-[acp] methyl ester + NADPH + H+ <=> Pimeloyl-[acyl-carrier protein] methyl ester + NADP+ (R10122, EC 1.3.1.10). Catalysed by enoyl-[acyl-carrier protein] reductase I: fabI.
10) Pimeloyl-[acyl-carrier protein] methyl ester <=> Pimeloyl-[acyl-carrier protein]. Reaction R09725. No gene is listed for this step.

Reaction sequence 63:
1) Chorismate <=> Anthranilate. Chorismate + Ammonia <=> Anthranilate + Pyruvate + H2O (R00985, EC 4.1.3.27). Catalysed by anthranilate synthase component I: trpE (BANAU_2235). Alternatively: Chorismate + L-Glutamine <=> Anthranilate + Pyruvate + L-Glutamate (R00986, EC 4.1.3.27). Catalysed by anthranilate synthase component I: trpE.
2) Anthranilate <=> N-(5-Phospho-D-ribosyl)anthranilate. N-(5-Phospho-D-ribosyl)anthranilate + Diphosphate <=> Anthranilate + 5-Phospho-alpha-D-ribose 1-diphosphate (R01073, EC 2.4.2.18). Catalysed by anthranilate phosphoribosyltransferase: trpD (BANAU_2234).
3) N-(5-Phospho-D-ribosyl)anthranilate <=> 1-(2-Carboxyphenylamino)-1-deoxy-D-ribulose 5-phosphate (R03509, EC 5.3.1.24). Catalysed by phosphoribosylanthranilate isomerase: trpF (BANAU_2232).
4) 1-(2-Carboxyphenylamino)-1-deoxy-D-ribulose 5-phosphate <=> Indoleglycerol phosphate. 1-(2-Carboxyphenylamino)-1-deoxy-D-ribulose 5-phosphate <=> Indoleglycerol phosphate + CO2 + H2O (R03508, EC 4.1.1.48). Catalysed by indole-3-glycerol phosphate synthase: trpC (BANAU_2233).
5) Indoleglycerol phosphate <=> L-Tryptophan. L-Serine + Indoleglycerol phosphate <=> L-Tryptophan + D-Glyceraldehyde 3-phosphate + H2O (R02722, EC 4.2.1.20). Catalysed by tryptophan synthase alpha chain: trpA (BANAU_2230); tryptophan synthase beta chain: trpB (BANAU_2231).

Reaction sequence 64:
1) L-Glutamine <=> Carbamoyl phosphate. 2 ATP + L-Glutamine + HCO3- + H2O <=> 2 ADP + Orthophosphate + L-Glutamate + Carbamoyl phosphate (R00575, EC 6.3.5.5). Catalysed by carbamoyl-phosphate synthase large subunit: carB1 (BANAU_1030), carB3 (BANAU_1503); carbamoyl-phosphate synthase small subunit: carA (BANAU_1029), pyrAA (BANAU_1502).
2) Carbamoyl phosphate <=> N-Carbamoyl-L-aspartate. Carbamoyl phosphate + L-Aspartate <=> Orthophosphate + N-Carbamoyl-L-aspartate (R01397, EC 2.1.3.2). Catalysed by aspartate carbamoyltransferase catalytic subunit: pyrB (BANAU_1500).
3) N-Carbamoyl-L-aspartate <=> (S)-Dihydroorotate. (S)-Dihydroorotate + H2O <=> N-Carbamoyl-L-aspartate (R01993, EC 3.5.2.3). Catalysed by dihydroorotase: pyrC (BANAU_1501).
4) (S)-Dihydroorotate <=> Orotate. (S)-Dihydroorotate + NAD+ <=> Orotate + H+ + NADH (R01869, EC 1.3.1.14). Catalysed by dihydroorotate dehydrogenase electron transfer subunit: pyrK (BANAU_1504); dihydroorotate dehydrogenase (NAD+) catalytic subunit: pyrD (BANAU_1505).
5) Orotate + 5-Phospho-alpha-D-ribose 1-diphosphate <=> Orotidine 5'-phosphate. Orotidine 5'-phosphate + Diphosphate <=> Orotate + 5-Phospho-alpha-D-ribose 1-diphosphate (R01870, EC 2.4.2.10). Catalysed by orotate phosphoribosyltransferase: pyrE (BANAU_1507).
6) Orotidine 5'-phosphate <=> UMP. Orotidine 5'-phosphate <=> UMP + CO2 (R00965, EC 4.1.1.23). Catalysed by orotidine-5'-phosphate decarboxylase: pyrF (BANAU_1506).

Reaction sequence 65 (genes listed for only part of it):
1) L-Leucine <=> 4-Methyl-2-oxopentanoate. L-Leucine + 2-Oxoglutarate <=> 4-Methyl-2-oxopentanoate + L-Glutamate (R01090, EC 2.6.1.42). Catalysed by branched-chain amino acid aminotransferase: ywaA1, ywaA3.
2) 4-Methyl-2-oxopentanoate + Enzyme N6-(lipoyl)lysine => [Dihydrolipoyllysine-residue (2-methylpropanoyl)transferase] S-(3-methylbutanoyl)dihydrolipoyllysine. 4-Methyl-2-oxopentanoate + Thiamin diphosphate <=> 3-Methyl-1-hydroxybutyl-ThPP + CO2 (R07601, EC 1.2.4.4). Catalysed by 2-oxoisovalerate dehydrogenase E1 component subunit alpha: bkdAA (BANAU_2385); 2-oxoisovalerate dehydrogenase E1 component subunit beta: bkdAB (BANAU_2384). Then: 3-Methyl-1-hydroxybutyl-ThPP + Enzyme N6-(lipoyl)lysine <=> [Dihydrolipoyllysine-residue (2-methylpropanoyl)transferase] S-(3-methylbutanoyl)dihydrolipoyllysine + Thiamin diphosphate (R07602, EC 1.2.4.4). Catalysed by 2-oxoisovalerate dehydrogenase E1 component subunit alpha: bkdAA; 2-oxoisovalerate dehydrogenase E1 component subunit beta: bkdAB.
3) [Dihydrolipoyllysine-residue (2-methylpropanoyl)transferase] S-(3-methylbutanoyl)dihydrolipoyllysine <=> 3-Methylbutanoyl-CoA + Enzyme N6-(dihydrolipoyl)lysine. 3-Methylbutanoyl-CoA + Enzyme N6-(dihydrolipoyl)lysine <=> CoA + [Dihydrolipoyllysine-residue (2-methylpropanoyl)transferase] S-(3-methylbutanoyl)dihydrolipoyllysine (R04097, EC 2.3.1.168). Catalysed by 2-oxoisovalerate dehydrogenase E2 component (dihydrolipoyl transacylase): bkdB (BANAU_2383).
4) Enzyme N6-(dihydrolipoyl)lysine <=> Enzyme N6-(lipoyl)lysine. Reaction R07618 (acoL, pdhD, BANAU_2386), as in step 6 of reaction sequence 5.
5) From the product of step 3: 3-Methylbutanoyl-CoA <=> 3-Methylcrotonyl-CoA. Reaction R04095. No gene is listed for this step.
6) 3-Methylcrotonyl-CoA <=> 3-Methylglutaconyl-CoA. Reaction R04138. No gene is listed for this step.
7) 3-Methylglutaconyl-CoA <=> (S)-3-Hydroxy-3-methylglutaryl-CoA. Reaction R02085. No gene is listed for this step.
8) (S)-3-Hydroxy-3-methylglutaryl-CoA <=> Acetoacetate. (S)-3-Hydroxy-3-methylglutaryl-CoA <=> Acetyl-CoA + Acetoacetate (R01360, EC 4.1.3.4). Catalysed by hydroxymethylglutaryl-CoA lyase: yngG (BANAU_1960).

Reaction sequence 66 (genes listed for only part of it):
1) D-Glucuronate <=> D-Fructuronate (R01482, EC 5.3.1.12). Catalysed by glucuronate isomerase: uxaC.
2) D-Fructuronate <=> D-Mannonate. Reaction R02454. No gene is listed for this step.
3) D-Mannonate <=> 2-Dehydro-3-deoxy-D-gluconate. D-Mannonate <=> 2-Dehydro-3-deoxy-D-gluconate + H2O (R05606, EC 4.2.1.8). Catalysed by mannonate dehydratase: uxuA (BANAU_1924).
4) 2-Dehydro-3-deoxy-D-gluconate <=> 2-Dehydro-3-deoxy-6-phospho-D-gluconate. Reaction R01541 (kdgK), as in step 4 of reaction sequence 34.
5) 2-Dehydro-3-deoxy-6-phospho-D-gluconate <=> Pyruvate + D-Glyceraldehyde 3-phosphate. Reaction R05605 (kdgA), as in step 5 of reaction sequence 34.

Reaction sequence 67 (genes listed for only part of it):
1) Acetyl-CoA <=> Acetoacetyl-CoA. Reaction R00238 (yhfS, mmgA, yusK), as in step 28 of reaction sequence 59.
2) Acetoacetyl-CoA + Acetyl-CoA <=> (S)-3-Hydroxy-3-methylglutaryl-CoA. Reaction R01978. No gene is listed for this step.
3) (S)-3-Hydroxy-3-methylglutaryl-CoA <=> Acetoacetate + Acetyl-CoA. Reaction R01360 (yngG), as in step 8 of reaction sequence 65.
4) Acetoacetate <=> (R)-3-Hydroxybutanoate. (R)-3-Hydroxybutanoate + NAD+ <=> Acetoacetate + NADH + H+ (R01361, EC 1.1.1.30). Catalysed by 3-hydroxybutyrate dehydrogenase: yxjF (BANAU_1945).
5) From the product of step 3: Acetoacetate <=> Acetone. Acetoacetate <=> Acetone + CO2 (R01366, EC 4.1.1.4). Catalysed by acetoacetate decarboxylase: adc (BANAU_3191).

Reaction sequence 68 (genes listed for only part of it):
1) AMP <=> IMP. Reaction R00181. No gene is listed for this step.
2) IMP <=> Inosine. IMP + H2O <=> Inosine + Orthophosphate (R01126, EC 3.1.3.5). Catalysed by 5'-nucleotidase: yhcR (BANAU_0850), yunD (BANAU_3135); 2',3'-cyclic-nucleotide 2'-phosphodiesterase / 3'-nucleotidase / 5'-nucleotidase: yfkN (BANAU_0720).
3) From the substrate of step 1: AMP <=> Adenosine. AMP + H2O <=> Adenosine + Orthophosphate (R00183, EC 3.1.3.5). Catalysed by 5'-nucleotidase: yhcR, yunD; 2',3'-cyclic-nucleotide 2'-phosphodiesterase / 3'-nucleotidase / 5'-nucleotidase: yfkN.
4) Adenosine <=> Inosine. Adenosine + H2O <=> Inosine + Ammonia (R01560, EC 3.5.4.4). Catalysed by purine-nucleoside/S-methyl-5'-thioadenosine phosphorylase / adenosine deaminase: ylmD.
5) Inosine <=> Hypoxanthine. Inosine + Orthophosphate <=> Hypoxanthine + alpha-D-Ribose 1-phosphate (R01863, EC 2.4.2.1). Catalysed by purine-nucleoside phosphorylase: punA (BANAU_2311); purine-nucleoside phosphorylase: deoD2 (BANAU_2066); purine-nucleoside/S-methyl-5'-thioadenosine phosphorylase / adenosine deaminase: ylmD.
6) Hypoxanthine <=> Xanthine. Reaction R01768 or R01769. No gene is listed for this step.
7) Xanthine <=> Urate. Reaction R02103 or R02107. No gene is listed for this step.

Reaction sequence 69:
1) Chorismate <=> Prephenate (R01715, EC 5.4.99.5). Catalysed by chorismate mutase: aroH (BANAU_2236); chorismate mutase: pheB (BANAU_2706); 3-deoxy-7-phosphoheptulonate synthase / chorismate mutase: aroA.
2) Prephenate <=> Phenylpyruvate. Prephenate <=> Phenylpyruvate + H2O + CO2 (R01373, EC 4.2.1.51). Catalysed by prephenate dehydratase: pheA (BANAU_2705).
3) Phenylpyruvate <=> L-Phenylalanine. L-Phenylalanine + 2-Oxoglutarate <=> Phenylpyruvate + L-Glutamate (R00694, EC 2.6.1.1, 2.6.1.9). Catalysed by aspartate aminotransferase: aatA (BANAU_0590), aspB (BANAU_2203); histidinol-phosphate aminotransferase: hisC; aspartate aminotransferase: yhdR (BANAU_0885).

Reaction sequence 70:
1) Chorismate <=> Prephenate. Reaction R01715 (aroH, pheB, aroA), as in step 1 of reaction sequence 69.
2) Prephenate <=> 3-(4-Hydroxyphenyl)pyruvate. Prephenate + NAD+ <=> 3-(4-Hydroxyphenyl)pyruvate + CO2 + NADH + H+ (R01728, EC 1.3.1.12). Catalysed by prephenate dehydrogenase: tyrA (BANAU_2228).
3) 3-(4-Hydroxyphenyl)pyruvate <=> L-Tyrosine. L-Tyrosine + 2-Oxoglutarate <=> 3-(4-Hydroxyphenyl)pyruvate + L-Glutamate (R00734, EC 2.6.1.1, 2.6.1.9). Catalysed by aspartate aminotransferase: aatA, aspB; histidinol-phosphate aminotransferase: hisC; aspartate aminotransferase: yhdR.

Reaction sequence 71 (genes listed for only part of it):
1) L-Glutamate <=> 4-Aminobutanoate. Reaction R00261. No gene is listed for this step.
2) 4-Aminobutanoate <=> Succinate semialdehyde. 4-Aminobutanoate + 2-Oxoglutarate <=> Succinate semialdehyde + L-Glutamate (R01648, EC 2.6.1.19). Catalysed by 4-aminobutyrate aminotransferase / (S)-3-amino-2-methylpropionate transaminase / 5-aminovalerate transaminase: gabT (BANAU_0351).

Name of this pathway: Metabolic pathways - Bacillus velezensis YAU B9601-Y2
KEGG pathway bya01100
